# Carbon fixation pathways in prokaryotes - Levilactobacillus brevis KB290
KEGG pathway lbk00720
Organism: Levilactobacillus brevis KB290 (Prokaryotes > Bacteria > Bacilli > Levilactobacillus)
Projected from a reference pathway through KEGG orthologs, so not all of it need apply to this organism.
Only part of this genome's gene assignments is listed here.
Class: Metabolism > Energy metabolism

[Reactions]
  Acetyl-CoA => Malonyl-CoA. ATP + Acetyl-CoA + HCO3- <=> ADP + Orthophosphate + Malonyl-CoA (R00742, EC 6.4.1.2). Catalysed by acetyl-CoA carboxylase, biotin carboxylase subunit: LVISKB_1043; acetyl-CoA carboxylase carboxyl transferase subunit alpha: LVISKB_1045; acetyl-CoA carboxylase biotin carboxyl carrier protein: LVISKB_1041.
  Acetoacetyl-CoA => Acetyl-CoA. 2 Acetyl-CoA <=> CoA + Acetoacetyl-CoA (R00238, EC 2.3.1.9). Catalysed by acetyl-CoA C-acetyltransferase: LVISKB_2289.
  Acetyl-CoA <=> Acetyl phosphate. Acetyl-CoA + Orthophosphate <=> CoA + Acetyl phosphate (R00230, EC 2.3.1.8). Catalysed by phosphate acetyltransferase: LVISKB_0685.

[Modules complete in this genome]
  Phosphate acetyltransferase-acetate kinase pathway, acetyl-CoA => acetate (M00579)
